Path2Models BMID000000142067: Selenocompound metabolism
Organism: Thermococcus sp. CL1
6 reactions and 4 genes.
The model assigns no subsystems; reactions are grouped by the KEGG pathway of their KEGG reaction, so a group may be only a fragment of its pathway. Arrows are two-way because the pipeline did not curate directions.

- 2 H(+) + 3 H2O + 3 NADP(+) + hydrogen selenide <=> 5 H(+) + selenous acid + 3 NADPH in the intracellular. Hydrogen selenide:NADP+ oxidoreductase (EC 1.8.1.2, 1.8.1.9), encoded by trxB [CL1_1123].
- H(+) + L-alanine zwitterion + an oxidized electron acceptor + hydrogen selenide <=> AH2 + L-selenocysteine zwitterion in the intracellular. L-selenocysteine selenide-lyase (L-alanine-forming) (EC 4.4.1.16), encoded by CL1_RS02540 [CL1_0492].
- 2 H(+) + selenic acid + ATP <=> 2 H(+) + diphosphate(3-) + adenosine 5'-phosphoselenate in the intracellular. ATP:selenate adenylyltransferase (EC 2.7.7.4), encoded by sat [CL1_0982].
- diphosphate(3-) + AMP + Sem-tRNA(Met) <=> L-selenomethionine + ATP + tRNA(Met) in the intracellular. Selenomethionine:tRNAMet ligase (AMP-forming) (EC 6.1.1.10), encoded by metG [CL1_0110].
- H2O + Se-methyl-L-selenocysteine zwitterion <=> NH4(+) + pyruvate + methylselenol in the intracellular. Se-methyl-L-selenocysteine methaneselenol-lyase (deaminating; pyruvate-forming) (EC 4.4.1.16), encoded by CL1_RS02540 [CL1_0492].
- 2 H2O + 2 NADP(+) + methylselenol <=> 2 H(+) + Methylselenic acid + 2 NADPH in the intracellular. methaneselenol:NADP+ oxidoreductase (EC 1.8.1.9), encoded by trxB [CL1_1123].

Genes: trxB, metG, CL1_RS02540, sat